Limosilactobacillus reuteri KUB-AC5 GSMM (r-kasidit/synbio-tutorial): transport
Organism: Limosilactobacillus reuteri
93 reactions and 92 genes.

- Deoxyribose [extracellular space] + H+ [extracellular space] => Deoxyribose [cytosol] + H+ [cytosol]. deoxyribose transport in via proton symporter, encoded by AC5u0009GL000984.
- Glycine betaine [extracellular space] + H+ [extracellular space] <=> Glycine betaine [cytosol] + H+ [cytosol]. betaine (glycine betaine) transport in/out via proton symport, encoded by AC5u0009GL000918.
- H+ [extracellular space] + L-Lysine [extracellular space] <=> H+ [cytosol] + L-Lysine [cytosol]. L-lysine transport in/out via proton symport, encoded by AC5u0009GL001222.
- L-Glutamate [extracellular space] + H+ [extracellular space] <=> L-Glutamate [cytosol] + H+ [cytosol]. L-glutamate transport in/out via proton symporter, encoded by AC5u0009GL002024.
- 4-Amino-5-hydroxymethyl-2-methylpyrimidine [extracellular space] + ATP [cytosol] + H2O [cytosol] => 4-Amino-5-hydroxymethyl-2-methylpyrimidine [cytosol] + ADP [cytosol] + H+ [cytosol] + Phosphate [cytosol]. Hydroxymethylpyrimidine ABC transporter, encoded by AC5u0009GL001218 and AC5u0009GL001217.
- H+ [extracellular space] + L-Threonine [cytosol] => H+ [cytosol] + L-Threonine [extracellular space]. L-threonine transport out via proton antiport, encoded by AC5u0009GL001226 or AC5u0009GL001105 or AC5u0009GL001225.
- ATP [cytosol] + H2O [cytosol] + Phosphate [extracellular space] => ADP [cytosol] + H+ [cytosol] + 2 Phosphate [cytosol]. phosphate transport via ABC system (EC 3.6.3.27, 7.3.2.1), encoded by AC5u0009GL001317 or AC5u0009GL001314 or AC5u0009GL001313 or AC5u0009GL001315 or AC5u0009GL001316.
- ATP [cytosol] + H2O [cytosol] + L-Methionine [extracellular space] => ADP [cytosol] + H+ [cytosol] + L-Methionine [cytosol] + Phosphate [cytosol]. L-methionine transport via ABC system, encoded by AC5u0009GL000612 or AC5u0009GL000613 or AC5u0009GL000668 or AC5u0009GL001233 or AC5u0009GL001666 or AC5u0009GL001848 or AC5u0009GL002128 or AC5u0009GL000614.
- H+ [extracellular space] + L-Methionine [extracellular space] <=> H+ [cytosol] + L-Methionine [cytosol]. L-methionine transport in/out via proton symport, no gene assigned.
- Dihydroxyacetone [extracellular space] <=> Dihydroxyacetone [cytosol]. Dihydroxyacetone transport via facilitated diffusion, encoded by AC5u0009GL001930.
- ATP [cytosol] + L-Cysteine [extracellular space] + H2O [cytosol] => ADP [cytosol] + L-Cysteine [cytosol] + H+ [cytosol] + Phosphate [cytosol]. L-cysteine transport via ABC system (EC 3.6.3.21), encoded by AC5u0009GL000165 or AC5u0009GL000668 or AC5u0009GL000728 or AC5u0009GL001233 or AC5u0009GL001666 or AC5u0009GL001685 or AC5u0009GL002128 or AC5u0009GL000729 or AC5u0009GL000727.
- L-Cysteine [extracellular space] + H+ [extracellular space] <=> L-Cysteine [cytosol] + H+ [cytosol]. L-cysteine transport in via proton symport, no gene assigned.
- Glycerol [cytosol] <=> Glycerol [extracellular space]. glycerol transport in/out via diffusion reversible, encoded by AC5u0009GL001930.
- H+ [extracellular space] + L-Valine [extracellular space] <=> H+ [cytosol] + L-Valine [cytosol]. L-valine transport in/out via proton symport, encoded by AC5u0009GL001196 or AC5u0009GL001499 or AC5u0009GL001500 or AC5u0009GL002064.
- L-Arginine [extracellular space] + ATP [cytosol] + H2O [cytosol] => ADP [cytosol] + L-Arginine [cytosol] + H+ [cytosol] + Phosphate [cytosol]. L-arginine transport via ABC system (EC 3.6.3.21), encoded by AC5u0009GL000164 or AC5u0009GL000669 or AC5u0009GL001684 or AC5u0009GL002127 or AC5u0009GL000165 or AC5u0009GL000668 or AC5u0009GL000728 or AC5u0009GL001233 or AC5u0009GL001666 or AC5u0009GL001685 or AC5u0009GL001849 or AC5u0009GL002128.
- L-Arginine [extracellular space] + L-Ornithine [cytosol] <=> L-Arginine [cytosol] + L-Ornithine [extracellular space]. Arginine/ornithine antiporter, encoded by AC5u0009GL000124 or AC5u0009GL001437 or AC5u0009GL001438 or AC5u0009GL000125 or AC5u0009GL001158 or AC5u0009GL001484.
- H+ [extracellular space] + L-Ornithine [extracellular space] => H+ [cytosol] + L-Ornithine [cytosol]. ornithine transport in via proton symport, encoded by AC5u0009GL000124.
- ATP [cytosol] + L-Glutamine [extracellular space] + H2O [cytosol] => ADP [cytosol] + L-Glutamine [cytosol] + H+ [cytosol] + Phosphate [cytosol]. L-glutamine transport via ABC system (EC 3.6.3.21), encoded by AC5u0009GL001235 or AC5u0009GL001236 or AC5u0009GL001667 or AC5u0009GL000165 or AC5u0009GL000668 or AC5u0009GL000728 or AC5u0009GL001233 or AC5u0009GL001666 or AC5u0009GL001685 or AC5u0009GL002128 or AC5u0009GL000165 or AC5u0009GL000668 or AC5u0009GL000728 or AC5u0009GL001233 or AC5u0009GL001666 or AC5u0009GL001685 or AC5u0009GL001849 or AC5u0009GL002128 or AC5u0009GL001234 or AC5u0009GL001235 or AC5u0009GL001236.
- H+ [extracellular space] + L-Tyrosine [extracellular space] <=> H+ [cytosol] + L-Tyrosine [cytosol]. L-tyrosine transport in/out via proton symport, encoded by AC5u0009GL000940 or AC5u0009GL001485.
- D-Gluconate [extracellular space] + H+ [extracellular space] <=> D-Gluconate [cytosol] + H+ [cytosol]. D-gluconate transport via proton symport, reversible, encoded by AC5u0009GL001364 or AC5u0009GL001541.
- H+ [extracellular space] + L-Leucine [extracellular space] <=> H+ [cytosol] + L-Leucine [cytosol]. L-leucine transport in/out via proton symport, encoded by AC5u0009GL001196 or AC5u0009GL001499 or AC5u0009GL001500 or AC5u0009GL002064.
- H+ [extracellular space] + L-Leucine [extracellular space] => H+ [cytosol] + L-Leucine [cytosol]. L-leucine transport in via proton symport, encoded by AC5u0009GL001196 or AC5u0009GL002064.
- H+ [extracellular space] + Uracil [extracellular space] => H+ [cytosol] + Uracil [cytosol]. uracil transport in via proton symport, encoded by AC5u0009GL000111.
- H+ [extracellular space] + L-Isoleucine [extracellular space] => H+ [cytosol] + L-Isoleucine [cytosol]. L-isoleucine transport in via proton symport, encoded by AC5u0009GL001196 or AC5u0009GL002064.
- H+ [extracellular space] + L-Isoleucine [extracellular space] <=> H+ [cytosol] + L-Isoleucine [cytosol]. L-isoeucine transport in/out via proton symport, encoded by AC5u0009GL001196 or AC5u0009GL001499 or AC5u0009GL001500 or AC5u0009GL002064.
- H+ [extracellular space] + Xanthine [extracellular space] => H+ [cytosol] + Xanthine [cytosol]. xanthine transport in via proton symport, encoded by AC5u0009GL001486.
- ATP [cytosol] + H2O [cytosol] + Spermidine [extracellular space] => ADP [cytosol] + H+ [cytosol] + Phosphate [cytosol] + Spermidine [cytosol]. spermidine transport via ABC system (EC 3.6.3.31), encoded by AC5u0009GL002082 or AC5u0009GL002080 or AC5u0009GL002081 or AC5u0009GL000915 or AC5u0009GL002083.
- ATP [cytosol] + H2O [cytosol] + Mn2+ [extracellular space] => ADP [cytosol] + H+ [cytosol] + Mn2+ [cytosol] + Phosphate [cytosol]. manganese transport via ABC system (EC 3.6.3.35), encoded by AC5u0009GL000586 and AC5u0009GL000588 and AC5u0009GL000587.
- H+ [extracellular space] + Mn2+ [extracellular space] <=> H+ [cytosol] + Mn2+ [cytosol]. manganese transport in/out via proton symport, encoded by AC5u0009GL001302 or AC5u0009GL001853.
- ATP [cytosol] + H2O [cytosol] + Putrescine [extracellular space] => ADP [cytosol] + H+ [cytosol] + Phosphate [cytosol] + Putrescine [cytosol]. putrescine transport via ABC system (EC 3.6.3.31), encoded by AC5u0009GL002082 or AC5u0009GL002080 or AC5u0009GL002081 or AC5u0009GL000915 or AC5u0009GL002083.
- ATP [cytosol] + H2O [cytosol] + K+ [extracellular space] => ADP [cytosol] + H+ [cytosol] + K+ [cytosol] + Phosphate [cytosol]. potassium transport via ABC system (EC 3.6.3.10, 3.6.3.12), encoded by AC5u0009GL001305 or AC5u0009GL001304.
- ATP [cytosol] + H2O [cytosol] + L-Histidine [extracellular space] => ADP [cytosol] + H+ [cytosol] + L-Histidine [cytosol] + Phosphate [cytosol]. L-histidine transport via ABC system (EC 3.6.3.21), encoded by AC5u0009GL000164 or AC5u0009GL000669 or AC5u0009GL002127 or AC5u0009GL000165 or AC5u0009GL000613 or AC5u0009GL000668 or AC5u0009GL000728 or AC5u0009GL001233 or AC5u0009GL001666 or AC5u0009GL001685 or AC5u0009GL002128 or AC5u0009GL000667 or AC5u0009GL000800 or AC5u0009GL002129.
- ATP [cytosol] + Glycine betaine [extracellular space] + H2O [cytosol] => ADP [cytosol] + Glycine betaine [cytosol] + H+ [cytosol] + Phosphate [cytosol]. glycine betaine transport via ABC system, encoded by AC5u0009GL000914 or AC5u0009GL000916 or AC5u0009GL000915 or AC5u0009GL002083.
- H+ [extracellular space] + Sodium [cytosol] <=> H+ [cytosol] + Sodium [extracellular space]. sodium transport in/out via proton antiport (one H+), encoded by AC5u0009GL001214 or AC5u0009GL000605.
- ATP [cytosol] + Choline [extracellular space] + H2O [cytosol] => ADP [cytosol] + Choline [cytosol] + H+ [cytosol] + Phosphate [cytosol]. choline transport via ABC system, encoded by AC5u0009GL000914 or AC5u0009GL000916 or AC5u0009GL000915 or AC5u0009GL002083.
- Choline [extracellular space] + H+ [extracellular space] <=> Choline [cytosol] + H+ [cytosol]. choline transport in/out via proton symport, encoded by AC5u0009GL000918.
- Mg [cytosol] <=> Mg [extracellular space]. magnesium transport in/out via permease (no H+), encoded by AC5u0009GL001488.
- ATP [cytosol] + H2O [cytosol] + D-Methionine [extracellular space] => ADP [cytosol] + H+ [cytosol] + D-Methionine [cytosol] + Phosphate [cytosol]. D-methionine transport via ABC system, encoded by AC5u0009GL000612 or AC5u0009GL000613 or AC5u0009GL000668 or AC5u0009GL001233 or AC5u0009GL001666 or AC5u0009GL001848 or AC5u0009GL002128 or AC5u0009GL000614.
- L-Arginine [extracellular space] + H+ [extracellular space] => L-Arginine [cytosol] + H+ [cytosol]. L-arginine transport in via proton symport, encoded by AC5u0009GL000124.
- L-Fucose [extracellular space] + H+ [extracellular space] <=> L-Fucose [cytosol] + H+ [cytosol]. L-fucose transport via proton symport, encoded by AC5u0009GL000984.
- H+ [extracellular space] + Lactose [extracellular space] <=> H+ [cytosol] + Lactose [cytosol]. lactose transport in/out via proton symport, encoded by AC5u0009GL002019.
- ATP [cytosol] + Cu2+ [cytosol] + H2O [cytosol] => ADP [cytosol] + Cu2+ [extracellular space] + H+ [cytosol] + Phosphate [cytosol]. Copper export via ATPase (EC 3.6.3.-, 3.6.3.4, 7.2.2.9), encoded by AC5u0009GL000138.
- ATP [cytosol] + D-Cysteine [extracellular space] + H2O [cytosol] => ADP [cytosol] + D-Cysteine [cytosol] + H+ [cytosol] + Phosphate [cytosol]. D-cysteine transport via ABC system, encoded by AC5u0009GL000165 or AC5u0009GL000668 or AC5u0009GL000728 or AC5u0009GL001233 or AC5u0009GL001666 or AC5u0009GL001685 or AC5u0009GL002128 or AC5u0009GL000729 or AC5u0009GL000727.
- Sucrose [extracellular space] <=> Sucrose [cytosol]. Sucrose transport via permease, encoded by AC5u0009GL001435.
- D-Glucose [extracellular space] + H+ [extracellular space] => D-Glucose [cytosol] + H+ [cytosol]. D-glucose transport in via proton symport, encoded by AC5u0009GL000984 or AC5u0009GL000151 or AC5u0009GL001518.
- ATP [cytosol] + H2O [cytosol] + Sulfate [extracellular space] => ADP [cytosol] + H+ [cytosol] + Phosphate [cytosol] + Sulfate [cytosol]. Sulfate transporter via ABC, encoded by AC5u0009GL000834 or AC5u0009GL001081.
- ATP [cytosol] + H2O [cytosol] + D-Ribose [extracellular space] => ADP [cytosol] + H+ [cytosol] + Phosphate [cytosol] + D-Ribose [cytosol]. Ribose transport via ABC system (EC 3.6.3.17), encoded by AC5u0009GL001971.
- H+ [extracellular space] + D-Galactose [extracellular space] <=> D-Galactose [cytosol] + H+ [cytosol]. galactose transport in/out via proton symport, encoded by AC5u0009GL002019.
- H+ [extracellular space] + Maltose [extracellular space] <=> H+ [cytosol] + Maltose [cytosol]. maltose transport in/out via proton symport, encoded by AC5u0009GL000409 or AC5u0009GL001181 or AC5u0009GL001184 or AC5u0009GL002112.
- H+ [extracellular space] + Trehalose [extracellular space] <=> H+ [cytosol] + Trehalose [cytosol]. trehalose transport in/out via proton symport, encoded by AC5u0009GL000409 or AC5u0009GL001181 or AC5u0009GL001184 or AC5u0009GL002112.
- H+ [extracellular space] + Acetate [extracellular space] <=> Acetate [cytosol] + H+ [cytosol]. acetate transport in/out via proton symport, no gene assigned.
- H+ [extracellular space] + Adenine [extracellular space] <=> Adenine [cytosol] + H+ [cytosol]. adenine transport via proton symport (reversible), no gene assigned.
- H+ [extracellular space] + L-Alanine [extracellular space] <=> L-Alanine [cytosol] + H+ [cytosol]. L-alanine transport in/out via proton symport, no gene assigned.
- H+ [extracellular space] + L-Asparagine [extracellular space] <=> L-Asparagine [cytosol] + H+ [cytosol]. L-asparagine transport in/out via proton symport, no gene assigned.
- H+ [extracellular space] + L-Aspartate [extracellular space] <=> L-Aspartate [cytosol] + H+ [cytosol]. L-aspartate transport in via proton symport, no gene assigned.
- (R,R)-2,3-Butanediol [cytosol] <=> (R,R)-2,3-Butanediol [extracellular space]. (R,R)-butanediol transport in/out via diffusion reversible, no gene assigned.
- H+ [extracellular space] + Biotin [extracellular space] => H+ [cytosol] + Biotin [cytosol]. Biotin uptake, no gene assigned.
- CO2 [extracellular space] <=> CO2 [cytosol]. CO2 transport out via diffusion, no gene assigned.
- 2 H+ [extracellular space] + D-Lactate [extracellular space] <=> 2 H+ [cytosol] + D-Lactate [cytosol]. D-lactate transport via proton symport, no gene assigned.
- Ethanol [extracellular space] <=> Ethanol [cytosol]. ethanol transport in/out via diffusion, no gene assigned.
- Hexadecenoate (n-C16:1) [extracellular space] <=> hexadecenoate (n-C16:1) [cytosol]. Transport Hexadecenoate (n-C16:1), no gene assigned.
- Octadecadienoate [extracellular space] <=> octadecynoate (n-C18:2) [cytosol]. Transport Octadecadienoate (n-C18:2), no gene assigned.
- octadecynoate (n-C18:3) [extracellular space] <=> octadecynoate (n-C18:3) [cytosol]. Transport octadecynoate (n-C18:3), no gene assigned.
- Glycolaldehyde [extracellular space] <=> Glycolaldehyde [cytosol]. Glycoaldehydye reversible transport, no gene assigned.
- H+ [extracellular space] + Glycine [extracellular space] <=> Glycine [cytosol] + H+ [cytosol]. glycine transport in/out via proton symport, no gene assigned.
- H+ [extracellular space] + Guanine [extracellular space] => Guanine [cytosol] + H+ [cytosol]. guanine transport in via proton symport, no gene assigned.
- H2O [extracellular space] <=> H2O [cytosol]. H2O transport via diffusion (EC 1.3.5.4, 1.3.5.1), no gene assigned.
- H+ [extracellular space] + Hypoxanthine [extracellular space] => H+ [cytosol] + Hypoxanthine [cytosol]. hypoxanthine transport in via proton symport, no gene assigned.
- H+ [extracellular space] + Inosine [extracellular space] <=> H+ [cytosol] + Inosine [cytosol]. inosine transport in via proton symport, reversible, no gene assigned.
- 2 H+ [extracellular space] + L-Lactate [extracellular space] <=> 2 H+ [cytosol] + L-Lactate [cytosol]. L-lactate reversible transport via proton symport, no gene assigned.
- H+ [extracellular space] + L-Malate [extracellular space] <=> H+ [cytosol] + L-Malate [cytosol]. malate symporter, no gene assigned.
- Melibiose [extracellular space] <=> Melibiose [cytosol]. Melibiose transport, no gene assigned.
- Nicotinate [extracellular space] => Nicotinate [cytosol]. Nicotinic acid uptake, no gene assigned.
- Ammonia [extracellular space] <=> Ammonia [cytosol]. ammonia transport via diffusion, no gene assigned.
- Ammonium <=> H+ + Ammonia in the cytosol. nh4 Dissociation, no gene assigned.
- H+ [extracellular space] + Orotate [extracellular space] <=> H+ [cytosol] + Orotate [cytosol]. Orotic acid transport in/out via proton symporter, no gene assigned.
- 4-Aminobenzoate [extracellular space] <=> 4-Aminobenzoate [cytosol]. para aminobenzoic acid transport, no gene assigned.
- H+ [extracellular space] + L-Phenylalanine [extracellular space] <=> H+ [cytosol] + L-Phenylalanine [cytosol]. L-phenylalanine transport in/out via proton symport, no gene assigned.
- H+ [extracellular space] + Phosphate [extracellular space] <=> H+ [cytosol] + Phosphate [cytosol]. phosphate transport in/out via proton symporter, no gene assigned.
- H+ [extracellular space] + (R)-Pantothenate [extracellular space] <=> H+ [cytosol] + (R)-Pantothenate [cytosol]. Pantothenate reversible transport via proton symport, no gene assigned.
- Propane-1,3-diol [cytosol] <=> Propane-1,3-diol [extracellular space]. 1,3-propanediol transport in/out via diffusion reversible, no gene assigned.
- H+ [extracellular space] + L-Proline [extracellular space] <=> H+ [cytosol] + L-Proline [cytosol]. L-proline transport in/out via proton symport, no gene assigned.
- H+ [extracellular space] + Pyridoxamine [extracellular space] <=> H+ [cytosol] + Pyridoxamine [cytosol]. pyridoxamine transport, no gene assigned.
- Raffinose [extracellular space] <=> Raffinose [cytosol]. Raffinose transport, no gene assigned.
- H+ [extracellular space] + Riboflavin [extracellular space] => H+ [cytosol] + Riboflavin [cytosol]. riboflavin transport in via proton symport, no gene assigned.
- ATP [cytosol] + H2O [cytosol] + Thiamin [extracellular space] => ADP [cytosol] + H+ [cytosol] + Phosphate [cytosol] + Thiamin [cytosol]. thiamine transport via ABC system, no gene assigned.
- H+ [extracellular space] + L-Tryptophan [extracellular space] <=> H+ [cytosol] + L-Tryptophan [cytosol]. L-tryptophan transport in/out via proton symport, no gene assigned.
- Hydrogen sulfide [extracellular space] <=> Hydrogen sulfide [cytosol]. h2s transport, no gene assigned.
- O2 [extracellular space] <=> O2 [cytosol]. o2 transport, no gene assigned.
- ATP [cytosol] + Co2+ [extracellular space] + H2O [cytosol] => ADP [cytosol] + Co2+ [cytosol] + H+ [cytosol] + Phosphate [cytosol]. Cobalt transport via ABC system, encoded by AC5u0009GL001887 or AC5u0009GL001885 or AC5u0009GL000316 or AC5u0009GL000317 or AC5u0009GL001886 or AC5u0009GL000318 or AC5u0009GL001888.
- Co2+ [cytosol] <=> Co2+ [extracellular space]. cobalt transport in/out via permease (no H+), encoded by AC5u0009GL001488.
- H+ [extracellular space] + L-Serine [cytosol] => H+ [cytosol] + L-Serine [extracellular space]. L-serine transport out via proton antiport, encoded by AC5u0009GL001226 or AC5u0009GL001105 or AC5u0009GL001225.
- H+ [extracellular space] + L-Serine [extracellular space] <=> H+ [cytosol] + L-Serine [cytosol]. L-serine transport in/out via proton symport, no gene assigned.

Genes: AC5u0009GL001887, AC5u0009GL001885, AC5u0009GL000316, AC5u0009GL000317, AC5u0009GL001886, AC5u0009GL000318, AC5u0009GL001888, AC5u0009GL000984, AC5u0009GL000918, AC5u0009GL001222, AC5u0009GL002024, AC5u0009GL001218, AC5u0009GL001217, AC5u0009GL001226, AC5u0009GL001105, AC5u0009GL001225, AC5u0009GL001488, AC5u0009GL001317, AC5u0009GL001314, AC5u0009GL001313, AC5u0009GL001315, AC5u0009GL001316, AC5u0009GL000612, AC5u0009GL000613, AC5u0009GL000668, AC5u0009GL001233, AC5u0009GL001666, AC5u0009GL001848, AC5u0009GL002128, AC5u0009GL000614, AC5u0009GL001930, AC5u0009GL000165, AC5u0009GL000728, AC5u0009GL001685, AC5u0009GL000729, AC5u0009GL000727, AC5u0009GL000124, AC5u0009GL001196, AC5u0009GL001499, AC5u0009GL001500, AC5u0009GL002064, AC5u0009GL000164, AC5u0009GL000669, AC5u0009GL001684, AC5u0009GL002127, AC5u0009GL001849, AC5u0009GL001235, AC5u0009GL001236, AC5u0009GL001667, AC5u0009GL001234, AC5u0009GL000940, AC5u0009GL001485, AC5u0009GL001437, AC5u0009GL001438, AC5u0009GL000125, AC5u0009GL001158, AC5u0009GL001484, AC5u0009GL001364, AC5u0009GL001541, AC5u0009GL000111, AC5u0009GL001486, AC5u0009GL002082, AC5u0009GL002080, AC5u0009GL002081, AC5u0009GL000915, AC5u0009GL002083, AC5u0009GL000586, AC5u0009GL000588, AC5u0009GL000587, AC5u0009GL001305, AC5u0009GL001304, AC5u0009GL000667, AC5u0009GL000800, AC5u0009GL002129, AC5u0009GL001302, AC5u0009GL001853, AC5u0009GL000914, AC5u0009GL000916, AC5u0009GL001214, AC5u0009GL000605, AC5u0009GL002019, AC5u0009GL000138, AC5u0009GL001435, AC5u0009GL000151, AC5u0009GL001518, AC5u0009GL000834, AC5u0009GL001081, AC5u0009GL001971, AC5u0009GL000409, AC5u0009GL001181, AC5u0009GL001184, AC5u0009GL002112